Pathway: C5-Branched dibasic acid metabolism - Stenotrophomonas sp. P2112
KEGG pathway stez00660
Organism: Stenotrophomonas sp. P2112 (Prokaryotes > Bacteria > other Gammaproteobacteria > Stenotrophomonas)
Genes are placed on KEGG's reference pathway by orthology. The organism may not use every step.
Only part of this genome's gene assignments is listed here.
Class: Metabolism > Carbohydrate metabolism

[Isoleucine biosynthesis, pyruvate => 2-oxobutanoate (module M00535, partly present)]
(1) Pyruvate => (R)-2-Methylmalate. Reaction R07399.
(2) (R)-2-Methylmalate <=> 2-Methylmaleate. (R)-2-Methylmalate <=> 2-Methylmaleate + H2O (R03896, EC 4.2.1.35). Catalysed by 3-isopropylmalate/(R)-2-methylmalate dehydratase large subunit: leuC (ACEPA4_16580); 3-isopropylmalate/(R)-2-methylmalate dehydratase small subunit: leuD (ACEPA4_16585).
(3) 2-Methylmaleate <=> D-erythro-3-Methylmalate. 2-Methylmaleate + H2O <=> D-erythro-3-Methylmalate (R03898, EC 4.2.1.35). Catalysed by 3-isopropylmalate/(R)-2-methylmalate dehydratase large subunit: leuC; 3-isopropylmalate/(R)-2-methylmalate dehydratase small subunit: leuD.
(4) D-erythro-3-Methylmalate <=> 2-Oxobutanoate. 2-Oxobutanoate + CO2 + NADH + H+ <=> D-erythro-3-Methylmalate + NAD+ (R00994, EC 1.1.1.85). Catalysed by 3-isopropylmalate dehydrogenase: leuB (ACEPA4_16590).

[Further reactions]
* Pyruvate => (S)-2-Acetolactate. (S)-2-Acetolactate + CO2 <=> 2 Pyruvate (R00226, EC 2.2.1.6). Catalysed by acetolactate synthase I/II/III large subunit: ilvG (ACEPA4_16555); acetolactate synthase II small subunit: ACEPA4_16560.
* Itaconate <=> Itaconyl-CoA. ATP + Itaconate + CoA <=> ADP + Orthophosphate + Itaconyl-CoA (R02404, EC 6.2.1.5). Catalysed by succinyl-CoA synthetase alpha subunit: sucD (ACEPA4_15715); succinyl-CoA synthetase beta subunit: sucC (ACEPA4_15720).
